A KEGG organism pathway
Organism: Paraburkholderia sp. 22B1P (Prokaryotes > Bacteria > Betaproteobacteria > Paraburkholderia)
Derived from the reference map by orthology, which does not show that the pathway is active here.
Only part of this genome's gene assignments is listed here.

Reaction sequence 1 (genes listed for only part of it):
1. Sulfur-carrier protein => Adenylyl-[sulfur-carrier protein]. Reaction R07459.
2. Adenylyl-[sulfur-carrier protein] => Thiocarboxy-[sulfur-carrier protein]. Reaction R07461.
3. New starting compound: Glycine => Iminoglycine. Glycine + Oxygen <=> Iminoglycine + Hydrogen peroxide (R07463, EC 1.4.3.19). Catalysed by glycine oxidase: PBP221_29610.
4. 1-Deoxy-D-xylulose 5-phosphate + Iminoglycine + Thiocarboxy-[sulfur-carrier protein] => 2-[(2R,5Z)-2-Carboxy-4-methylthiazol-5(2H)-ylidene]ethyl phosphate. 1-Deoxy-D-xylulose 5-phosphate + Iminoglycine + Thiocarboxy-[sulfur-carrier protein] <=> 2-[(2R,5Z)-2-Carboxy-4-methylthiazol-5(2H)-ylidene]ethyl phosphate + Sulfur-carrier protein + 2 H2O (R10247, EC 2.8.1.10). Catalysed by thiazole synthase: PBP221_29590.
5. 2-[(2R,5Z)-2-Carboxy-4-methylthiazol-5(2H)-ylidene]ethyl phosphate => 2-(2-Carboxy-4-methylthiazol-5-yl)ethyl phosphate. Reaction R09977.
6. New starting compound: Aminoimidazole ribotide => 4-Amino-2-methyl-5-(phosphooxymethyl)pyrimidine. Aminoimidazole ribotide + S-Adenosyl-L-methionine <=> 4-Amino-2-methyl-5-(phosphooxymethyl)pyrimidine + 5'-Deoxyadenosine + L-Methionine + Formate + CO (R03472, EC 4.1.99.17). Catalysed by phosphomethylpyrimidine synthase: thiC (PBP221_10820).
7. 4-Amino-2-methyl-5-(phosphooxymethyl)pyrimidine => 4-Amino-5-hydroxymethyl-2-methylpyrimidine diphosphate. ATP + 4-Amino-2-methyl-5-(phosphooxymethyl)pyrimidine <=> ADP + 4-Amino-5-hydroxymethyl-2-methylpyrimidine diphosphate (R04509, EC 2.7.4.7). Catalysed by hydroxymethylpyrimidine/phosphomethylpyrimidine kinase: thiD (PBP221_12430), PBP221_25380.
8. 4-Amino-5-hydroxymethyl-2-methylpyrimidine diphosphate + 2-(2-Carboxy-4-methylthiazol-5-yl)ethyl phosphate => Thiamin monophosphate. 4-Amino-5-hydroxymethyl-2-methylpyrimidine diphosphate + 2-(2-Carboxy-4-methylthiazol-5-yl)ethyl phosphate <=> Thiamin monophosphate + Diphosphate + CO2 (R10712, EC 2.5.1.3). Catalysed by thiamine-phosphate pyrophosphorylase: thiE (PBP221_29580).
9. Thiamin monophosphate => Thiamin diphosphate. ATP + Thiamin monophosphate <=> ADP + Thiamin diphosphate (R00617, EC 2.7.4.16). Catalysed by thiamine-monophosphate kinase: thiL (PBP221_27870).

Reaction sequence 2 (genes listed for only part of it):
1. 5-(2-Hydroxyethyl)-4-methylthiazole => 4-Methyl-5-(2-phosphooxyethyl)thiazole. Reaction R04448.
2. New starting compound: 4-Amino-5-hydroxymethyl-2-methylpyrimidine => 4-Amino-2-methyl-5-(phosphooxymethyl)pyrimidine. ATP + 4-Amino-5-hydroxymethyl-2-methylpyrimidine <=> ADP + 4-Amino-2-methyl-5-(phosphooxymethyl)pyrimidine (R03471, EC 2.7.1.49). Catalysed by hydroxymethylpyrimidine/phosphomethylpyrimidine kinase: thiD, PBP221_25380.
3. 4-Amino-2-methyl-5-(phosphooxymethyl)pyrimidine => 4-Amino-5-hydroxymethyl-2-methylpyrimidine diphosphate. Reaction R04509 (thiD, PBP221_25380), as in step 7 of reaction sequence 1.
4. 4-Amino-5-hydroxymethyl-2-methylpyrimidine diphosphate + 4-Methyl-5-(2-phosphooxyethyl)thiazole => Thiamin monophosphate. 4-Amino-5-hydroxymethyl-2-methylpyrimidine diphosphate + 4-Methyl-5-(2-phosphooxyethyl)thiazole <=> Diphosphate + Thiamin monophosphate (R03223, EC 2.5.1.3). Catalysed by thiamine-phosphate pyrophosphorylase: thiE.

Further reactions:
Thiamin monophosphate => Thiamine. Thiamin monophosphate + H2O <=> Thiamine + Orthophosphate (R02135, EC 3.1.3.100). Catalysed by ribosome biogenesis GTPase / thiamine phosphate phosphatase: rsgA (PBP221_08360).
Thiamin diphosphate => Thiamin monophosphate. Thiamin diphosphate + H2O <=> Thiamin monophosphate + Orthophosphate (R00615, EC 3.6.1.-). Catalysed by ribosome biogenesis GTPase / thiamine phosphate phosphatase: rsgA.
Thiamin diphosphate => Thiamin triphosphate. Thiamin diphosphate + ADP <=> Thiamin triphosphate + AMP (R11319, EC 2.7.4.3). Catalysed by adenylate kinase: adk (PBP221_05610).
D-Glyceraldehyde 3-phosphate + Pyruvate => 1-Deoxy-D-xylulose 5-phosphate. Pyruvate + D-Glyceraldehyde 3-phosphate <=> 1-Deoxy-D-xylulose 5-phosphate + CO2 (R05636, EC 2.2.1.7). Catalysed by 1-deoxy-D-xylulose-5-phosphate synthase: dxs (PBP221_36480), PBP221_62460.
[Enzyme]-cysteine + L-Cysteine => [Enzyme]-S-sulfanylcysteine. [Enzyme]-cysteine + L-Cysteine <=> [Enzyme]-S-sulfanylcysteine + L-Alanine (R07460, EC 2.8.1.7). Catalysed by cysteine desulfurase: PBP221_11440.

Name of this pathway: Thiamine metabolism - Paraburkholderia sp. 22B1P
KEGG pathway pazz00730
Class: Metabolism > Metabolism of cofactors and vitamins
